One subsystem of KBase model GCF_000185805.1, a genome-scale metabolic model of Thermovibrio ammonificans HB-1: 3 reactions and 2 genes.
The model file names no subsystems; reactions are grouped by the subsystem or pathway that their identifiers have in BiGG, VMH, KEGG or MetaCyc, so a group may be only a fragment of its pathway.

1. 1D-myo-Inositol 1-phosphate phosphohydrolase, EC 3.1.3.25
   H2O + Inositol 1-phosphate => Phosphate + L-Inositol  (cytosol)
   Genes: THEAM_RS06215

2. myo-Inositol-1-phosphate synthase
   Inositol 1-phosphate <=> D-glucose-6-phosphate  (cytosol)
   Genes: THEAM_RS07465

3. 1D-myo-Inositol 4-phosphate phosphohydrolase, EC 3.1.3.25
   H2O + Inositol 4-phosphate => Phosphate + L-Inositol  (cytosol)
   Genes: THEAM_RS06215

Genes: THEAM_RS06215, THEAM_RS07465

Subsystem: Inositol phosphate metabolism